CoA synthesis in Cutibacterium acnes HL053PA1
Subsystem of AGORA2 Cutibacterium acnes HL053PA1, a genome-scale metabolic model of Cutibacterium acnes HL053PA1, version 2.01. It holds 10 reactions and 11 genes.

- 2-Dehydropantoate <-> 3-methyl-2-oxobutanoate + formaldehyde in the cytosol. 2 dehydropantoate formaldehyde lyase 3 methyl 2 oxobutanoate forming, encoded by HMPREF9564_RS00635.
- apoprotein + CoA -> acyl carrier protein + H+ + adenosine 3,5-bismonophosphate(4-) in the cytosol. acyl-carrier protein synthase (EC 2.7.8.7), encoded by HMPREF9564_RS00860 or (WP_002519679.1 or HMPREF9564_RS09540).
- 2-Dehydropantoate + H+ + NADPH -> NADP+ + (R)-Pantoate in the cytosol. 2-dehydropantoate 2-reductase (EC 1.1.1.169), encoded by 765066.3.1901.peg.
- ATP + (R)-Pantothenate -> D-4-Phosphopantothenate + ADP + H+ in the cytosol. Pantothenate Kinase (EC 2.7.1.33), encoded by 765066.3.2279_7.peg.
- D-4-Phosphopantothenate + ATP + L-cysteine -> N-((R)-4-Phosphopantothenoyl)-L-cysteine + AMP + H+ + Diphosphate in the cytosol. Phosphopantothenate-Cysteine Ligase (EC 6.3.2.-, 6.3.2.5), encoded by HMPREF9564_RS01675.
- N-((R)-4-Phosphopantothenoyl)-L-cysteine + H+ -> CO2 + Pantetheine 4-phosphate in the cytosol. Phosphopantothenoylcysteine Decarboxylase (EC 4.1.1.36), encoded by 765066.3.2112.peg.
- ATP + H+ + Pantetheine 4-phosphate -> Dephospho-CoA + Diphosphate in the cytosol. Phosphopantetheine Adenylyltransferase (Ec 2.7.7.3), encoded by 765066.3.1220_15.peg or 765066.3.1967_16.peg.
- ATP + Dephospho-CoA -> ADP + CoA + H+ in the cytosol. Dephospho Coenzyme A Kinase (EC 2.7.1.24), encoded by 765066.3.1710_12.peg.
- ATP + pantetheine <-> ADP + H+ + Pantetheine 4-phosphate in the cytosol. ATP:Pantothenate 4-Phosphotransferase (EC 2.7.1.33), encoded by 765066.3.2279_7.peg.
- D-4-Phosphopantothenate + CTP + L-cysteine -> N-((R)-4-Phosphopantothenoyl)-L-cysteine + CMP + H+ + Diphosphate in the cytosol. (R)-4-Phosphopantothenate:L-Cysteine Ligase Ec:6.3.2.5, encoded by 765066.3.2112.peg.

Genes: HMPREF9564_RS00635, HMPREF9564_RS00860, WP_002519679.1, HMPREF9564_RS09540, 765066.3.1710_12.peg, 765066.3.1901.peg, 765066.3.2279_7.peg, 765066.3.2112.peg, HMPREF9564_RS01675, 765066.3.1220_15.peg, 765066.3.1967_16.peg